AGORA2 Bacteroides thetaiotaomicron CL09T03C10: Valine, leucine, and isoleucine metabolism
Organism: Bacteroides thetaiotaomicron CL09T03C10
26 reactions and 15 genes.

1. dihydroxy-acid dehydratase (2,3-dihydroxy-3-methylbutanoate) (DHAD1), EC 4.2.1.9
   (R)-2,3-Dihydroxy-3-methylbutanoate → 3-methyl-2-oxobutanoate + Water  (cytosol)
   Genes: 997888.3.2821.peg

2. 3-methyl-2-oxobutanoate synthase (3MOBS), EC 2.3.3.13, 4.1.3.12
   3-Carboxy-3-hydroxy-4-methylpentanoate + Coenzyme A + proton ⇌ 3-methyl-2-oxobutanoate + Acetyl-CoA + Water  (cytosol)
   Genes: 997888.3.928.peg

3. Valine Transaminase (VALTA), EC 2.6.1.42, 2.6.1.6
   2-Oxoglutarate + L-valine ⇌ 3-methyl-2-oxobutanoate + L-glutamate  (cytosol)
   Genes: 997888.3.4061_18.peg

4. Isoleucine Transaminase (ILETA), EC 2.6.1.42
   2-Oxoglutarate + L-isoleucine ⇌ 3-methyl-2-oxopentanoate + L-glutamate  (cytosol)
   Genes: 997888.3.4061_18.peg

5. 2-oxoisovalerate dehydrogenase (acylating; 3-methyl-2-oxopentanoate) (OIVD3), EC 1.2.1.25
   3-methyl-2-oxopentanoate + Coenzyme A + Nicotinamide adenine dinucleotide → 2-methylbutanoyl-CoA(4-) + Carbon dioxide + Nicotinamide adenine dinucleotide - reduced  (cytosol)

6. Leucine Transaminase (LEUTA), EC 2.6.1.42, 2.6.1.6, 2.6.1.67
   2-Oxoglutarate + L-leucine ⇌ 4-methyl-2-oxopentanoate + L-glutamate  (cytosol)
   Genes: 997888.3.4061_18.peg

7. 2-oxoisovalerate dehydrogenase (acylating; 4-methyl-2-oxopentaoate) (OIVD1r), EC 1.2.1.25
   4-methyl-2-oxopentanoate + Coenzyme A + Nicotinamide adenine dinucleotide ⇌ Carbon dioxide + Isovaleryl-CoA + Nicotinamide adenine dinucleotide - reduced  (cytosol)

8. citramalate synthase (CITRAMALS)
   Acetyl-CoA + Water + Pyruvate → (R)-2-Methylmalate + Coenzyme A + proton  (cytosol)
   Genes: 997888.3.925.peg

9. (2R,3S)-3-methylmalate:NAD+ oxidoreductase (IPMD2)
   D-erythro-3-Methylmalate + Nicotinamide adenine dinucleotide → 2-Oxobutanoate + Carbon dioxide + Nicotinamide adenine dinucleotide - reduced  (cytosol)
   Genes: 997888.3.924.peg

10. (S)-2-Aceto-2-hydroxybutanoate pyruvate-lyase (carboxylating) (ACHBPL), EC 2.2.1.6
   2-Oxobutanoate + Hydroxy ethyl Thiamin diphosphate ⇌ (S)-2-Aceto-2-hydroxybutanoate + Thiamine diphosphate  (cytosol)
   Genes: 997888.3.2819_7.peg or 997888.3.2820_6.peg

11. (S)-2-Aceto-2-hydroxybutanoate isomerase (2AHBUTI), EC 1.1.1.86, 5.4.99.3
   (S)-2-Aceto-2-hydroxybutanoate ⇌ (R)-3-Hydroxy-3-methyl-2-oxopentanoate  (cytosol)
   Genes: HMPREF1057_RS02000

12. (R)-2,3-Dihydroxy-3-methylpentanoate:NADP+ oxidoreductase (23DHMPO), EC 1.1.1.86
   (R)-2,3-Dihydroxy-3-methylpentanoate + Nicotinamide adenine dinucleotide phosphate ⇌ (R)-3-Hydroxy-3-methyl-2-oxopentanoate + proton + Nicotinamide adenine dinucleotide phosphate - reduced  (cytosol)
   Genes: HMPREF1057_RS02000

13. ketol-acid reductoisomerase (2-Acetolactate) (KARA2), EC 1.1.1.86
   (S)-2-Aceto-2-hydroxybutanoate + proton + Nicotinamide adenine dinucleotide phosphate - reduced ⇌ (R)-2,3-Dihydroxy-3-methylpentanoate + Nicotinamide adenine dinucleotide phosphate  (cytosol)
   Genes: 997888.3.2817.peg

14. Dihydroxy-acid dehydratase (2,3-dihydroxy-3-methylpentanoate) (DHAD2), EC 4.2.1.9
   (R)-2,3-Dihydroxy-3-methylpentanoate → 3-methyl-2-oxopentanoate + Water  (cytosol)
   Genes: 997888.3.2821.peg

15. pyruvatethiamin diphosphate acetaldehydetransferase (ACLS_a), EC 2.2.1.6
   proton + Pyruvate + Thiamine diphosphate → Carbon dioxide + Hydroxy ethyl Thiamin diphosphate  (cytosol)
   Genes: HMPREF1057_RS01985 and HMPREF1057_RS01990

16. 2-Acetolactate pyruvate-lyase (carboxylating) (ACLS_b), EC 2.2.1.6
   (S)-2-Acetolactate + Thiamine diphosphate ⇌ Hydroxy ethyl Thiamin diphosphate + Pyruvate  (cytosol)
   Genes: 997888.3.2819_7.peg or 997888.3.2820_6.peg

17. 3-isopropylmalate dehydrogenase (EC 1.1.1.85) (IPMDr)
   3-Carboxy-2-hydroxy-4-methylpentanoate + Nicotinamide adenine dinucleotide ⇌ 3-Carboxy-4-methyl-2-oxopentanoate + proton + Nicotinamide adenine dinucleotide - reduced  (cytosol)
   Genes: 997888.3.924.peg

18. 2-Oxo-4-methyl-3-carboxypentanoate decarboxylation (OMCDC), EC 1.1.1.85
   3-Carboxy-4-methyl-2-oxopentanoate + proton → 4-methyl-2-oxopentanoate + Carbon dioxide  (cytosol)

19. 3-isopropylmalate dehydratase (IPPMIa), EC 4.2.1.33
   3-Carboxy-2-hydroxy-4-methylpentanoate ⇌ 2-Isopropylmaleate + Water  (cytosol)
   Genes: 997888.3.926_16.peg or 997888.3.927_15.peg

20. 2-isopropylmalate hydratase (IPPMIb), EC 4.2.1.33
   2-Isopropylmaleate + Water ⇌ 3-Carboxy-3-hydroxy-4-methylpentanoate  (cytosol)
   Genes: 997888.3.926_16.peg or 997888.3.927_15.peg

21. ketol-acid reductoisomerase (2,3-dihydroxy-3-methylbutanoate) (KARA1), EC 1.1.1.86
   (R)-2,3-Dihydroxy-3-methylbutanoate + Nicotinamide adenine dinucleotide phosphate ⇌ (S)-2-Acetolactate + proton + Nicotinamide adenine dinucleotide phosphate - reduced  (cytosol)
   Genes: 997888.3.2817.peg

22. (S)-2-Acetolactate isomerase (ALACI), EC 5.4.99.3, 1.1.1.86
   (S)-2-Acetolactate ⇌ 2-Oxo-3-hydroxyisovalerate  (cytosol)
   Genes: 997888.3.2817.peg

23. ketol-acid reductoisomerase (2,3-dihydroxy-3-methylbutanoate) (KARA3), EC 1.1.1.86
   (R)-2,3-Dihydroxy-3-methylbutanoate + Nicotinamide adenine dinucleotide phosphate ⇌ 2-Oxo-3-hydroxyisovalerate + proton + Nicotinamide adenine dinucleotide phosphate - reduced  (cytosol)
   Genes: 997888.3.2817.peg

24. Leucine oxidation by gut bacteria (LEUO)
   2 Water + 3 L-leucine → Carbon dioxide + 2 Isocaproate + Isovalerate, 3-Methylbutanoate + 3 Ammonium  (cytosol)

25. Methylmalonyl Coenzyme A Decarboxylase (MMCD), EC 4.1.1.9
   proton + (S)-methylmalonyl-CoA(5-) → Carbon dioxide + Propanoyl-CoA  (cytosol)
   Genes: HMPREF1057_RS19650 or HMPREF1057_RS19635

26. Valine oxidation by gut bacteria (VALO)
   4 Water + 5 L-valine → Carbon dioxide + proton + 6 Isobutyrate, 2-Methylpropanoate + 5 Ammonium  (cytosol)

Genes: HMPREF1057_RS02000, 997888.3.928.peg, 997888.3.2819_7.peg, 997888.3.2820_6.peg, HMPREF1057_RS01985, HMPREF1057_RS01990, 997888.3.2817.peg, 997888.3.925.peg, 997888.3.2821.peg, 997888.3.4061_18.peg, 997888.3.924.peg, 997888.3.926_16.peg, 997888.3.927_15.peg, HMPREF1057_RS19650, HMPREF1057_RS19635